# Cardiolipin Biosynthesis CL(18:0/18:0/18:0/18:2(9Z,12Z)) (SMP0093494, PW094515)

Organism: Rattus norvegicus
Category: Metabolic

## Reactions
1. NADH + Dihydroxyacetone phosphate + Hydrogen Ion => NAD + Glycerol 3-phosphate; catalysed by Glycerol-3-phosphate dehydrogenase [NAD(+)], cytoplasmic (Gpd1l)
2. Stearoyl-CoA + Glycerol 3-phosphate => Coenzyme A + LPA(18:0/0:0); catalysed by Glycerol-3-phosphate acyltransferase 2, mitochondrial (Gpat2)
3. Stearoyl-CoA + LPA(18:0/0:0) => Coenzyme A + PA(18:0/18:0); catalysed by 1-acylglycerol-3-phosphate O-acyltransferase 1
4. Transport: PA(18:0/18:0) [Mitochondrial Outer Membrane] => PA(18:0/18:0) [Mitochondrial Inner Membrane]
5. Cytidine triphosphate + PA(18:0/18:0) => Pyrophosphate + CDP-DG(18:0/18:0); catalysed by Phosphatidate cytidylyltransferase (Cds2); EC 2.7.7.41
6. CDP-DG(18:0/18:0) + Glycerol 3-phosphate => Cytidine monophosphate + PGP(18:0/18:0); catalysed by CDP-diacylglycerol--glycerol-3-phosphate 3-phosphatidyltransferase (Pgs1); EC 2.7.8.5
7. Water + PGP(18:0/18:0) => PG(18:0/18:0) + Phosphate; catalysed by Phosphatidylglycerophosphatase and protein-tyrosine phosphatase 1 (Ptpmt1)
8. PG(18:0/18:0) + CDP-DG(18:0/18:2(9Z,12Z)) => Cytidine monophosphate + CL(18:0/18:0/18:0/18:2(9Z,12Z)); catalysed by Cardiolipin synthase (CMP-forming) (Crls1)

## Linked pathways
Glycolysis via Dihydroxyacetone phosphate

## Proteins
Phosphatidate cytidylyltransferase (Cds2, G3V8W2); Phosphatidylglycerophosphatase and protein-tyrosine phosphatase 1 (Ptpmt1, G3V7B6); CDP-diacylglycerol--glycerol-3-phosphate 3-phosphatidyltransferase (Pgs1, D4A5W8); Cardiolipin synthase (CMP-forming) (Crls1, Q5U2V5); Glycerol-3-phosphate dehydrogenase [NAD(+)] (Gpd1l, D3ZAP9); Glycerol-3-phosphate acyltransferase 2, mitochondrial (Gpat2, D3ZI76); 1-acylglycerol-3-phosphate O-acyltransferase 1

## Metabolites
CDP-DG(18:0/18:0); CDP-DG(18:0/18:2(9Z,12Z)); CL(18:0/18:0/18:0/18:2(9Z,12Z)); Coenzyme A; Cytidine monophosphate; Cytidine triphosphate; Dihydroxyacetone phosphate; Glycerol 3-phosphate; Hydrogen Ion; LPA(18:0/0:0); NAD; NADH; PA(18:0/18:0); PG(18:0/18:0); PGP(18:0/18:0); Phosphate; Pyrophosphate; Stearoyl-CoA; Water

## Summary
Cardiolipin (CL) is an important component of the inner mitochondrial membrane where it constitutes about 20% of the total lipid composition. It is essential for the optimal function of numerous enzymes that are involved in mitochondrial energy metabolism (Wikipedia). Cardiolipin biosynthesis occurs mainly in the mitochondria, but there also exists an alternative synthesis route for CDP-diacylglycerol that takes place in the endoplasmic reticulum. This second route may supplement this pathway. All membrane-localized enzymes are coloured dark green in the image. First, dihydroxyacetone phosphate (or glycerone phosphate) from glycolysis is used by the cytosolic enzyme glycerol-3-phosphate dehydrogenase [NAD(+)] to synthesize sn-glycerol 3-phosphate. Second, the mitochondrial outer membrane enzyme glycerol-3-phosphate acyltransferase esterifies an acyl-group to the sn-1 position of sn-glycerol 3-phosphate to form 1-acyl-sn-glycerol 3-phosphate (lysophosphatidic acid or LPA). Third, the enzyme 1-acyl-sn-glycerol-3-phosphate acyltransferase converts LPA into phosphatidic acid (PA or 1,2-diacyl-sn-glycerol 3-phosphate) by esterifying an acyl-group to the sn-2 position of the glycerol backbone. PA is then transferred to the inner mitochondrial membrane to continue cardiolipin synthesis. Fourth, magnesium-dependent phosphatidate cytidylyltransferase catalyzes the conversion of PA into CDP-diacylglycerol. Fifth, CDP-diacylglycerol--glycerol-3-phosphate 3-phosphatidyltransferase synthesizes phosphatidylglycerophosphate (PGP). Sixth, phosphatidylglycerophosphatase and protein-tyrosine phosphatase dephosphorylates PGP to form phosphatidylglycerol (PG). Last, cardiolipin synthase catalyzes the synthesis of cardiolipin by transferring a phosphatidyl group from a second CDP-diacylglycerol to PG. It requires a divalent metal cation cofactor.